One subsystem of GCA_000828055.2 (dienerlab/2026_strain_course), a genome-scale metabolic model of an organism or community that the file does not name: 39 reactions and 3 genes.

1. ATP:D-fructose 6-phosphotransferase, EC 2.7.1.1, 2.7.1.2
   ATP + D-Fructose -> H+ + ADP + D-fructose-6-phosphate  (cytosol)
   Genes: CP010523_2_1368 or CP010523_2_3861

2. alpha,alpha-Trehalose-6-phosphate phosphoglucohydrolase, EC 3.2.1.93
   H2O + Trehalose 6-phosphate -> D-Glucose + D-glucose-6-phosphate  (cytosol)
   Genes: CP010523_2_4594

3. ATP:D-glucose 6-phosphotransferase, EC 2.7.1.1, 2.7.1.2
   D-Glucose + ATP -> H+ + ADP + D-glucose-6-phosphate  (cytosol)
   Genes: CP010523_2_1368

4. ITP:D-glucose 6-phosphotransferase, EC 2.7.1.1, 2.7.1.2
   D-Glucose + ITP -> H+ + D-glucose-6-phosphate + IDP  (cytosol)
   Genes: CP010523_2_1368

5. dATP:D-glucose 6-phosphotransferase, EC 2.7.1.1, 2.7.1.2
   D-Glucose + dATP -> H+ + D-glucose-6-phosphate + dADP  (cytosol)
   Genes: CP010523_2_1368

6. ITP:D-fructose 6-phosphotransferase, EC 2.7.1.1, 2.7.1.2
   D-Fructose + ITP -> H+ + IDP + D-fructose-6-phosphate  (cytosol)
   Genes: CP010523_2_1368

7. dATP:D-fructose 6-phosphotransferase, EC 2.7.1.1, 2.7.1.2
   D-Fructose + dATP -> H+ + D-fructose-6-phosphate + dADP  (cytosol)
   Genes: CP010523_2_1368

8. ATP:D-mannose 6-phosphotransferase, EC 2.7.1.1, 2.7.1.2
   ATP + D-Mannose -> H+ + ADP + D-mannose-6-phosphate  (cytosol)
   Genes: CP010523_2_1368

9. ITP:D-mannose 6-phosphotransferase, EC 2.7.1.1, 2.7.1.2
   ITP + D-Mannose -> H+ + IDP + D-mannose-6-phosphate  (cytosol)
   Genes: CP010523_2_1368

10. dATP:D-mannose 6-phosphotransferase, EC 2.7.1.1, 2.7.1.2
   dATP + D-Mannose -> H+ + D-mannose-6-phosphate + dADP  (cytosol)
   Genes: CP010523_2_1368

11. ATP:D-glucosamine 6-phosphotransferase, EC 2.7.1.1, 2.7.1.2
   ATP + GLUM -> H+ + ADP + D-Glucosamine phosphate  (cytosol)
   Genes: CP010523_2_1368

12. ITP:D-glucosamine 6-phosphotransferase, EC 2.7.1.1, 2.7.1.2
   ITP + GLUM -> H+ + IDP + D-Glucosamine phosphate  (cytosol)
   Genes: CP010523_2_1368

13. dATP:D-glucosamine 6-phosphotransferase, EC 2.7.1.1, 2.7.1.2
   dATP + GLUM -> H+ + D-Glucosamine phosphate + dADP  (cytosol)
   Genes: CP010523_2_1368

14. ATP:D-hexose 6-phosphotransferase, EC 2.7.1.1, 2.7.1.2
   ATP + D-Hexose -> ADP + D-Hexose 6-phosphate  (cytosol)
   Genes: CP010523_2_1368

15. ITP:D-hexose 6-phosphotransferase, EC 2.7.1.1, 2.7.1.2
   ITP + D-Hexose -> IDP + D-Hexose 6-phosphate  (cytosol)
   Genes: CP010523_2_1368

16. dATP:D-hexose 6-phosphotransferase, EC 2.7.1.1, 2.7.1.2
   dATP + D-Hexose -> dADP + D-Hexose 6-phosphate  (cytosol)
   Genes: CP010523_2_1368

17. ATP:D-hexose 6-phosphotransferase, EC 2.7.1.1, 2.7.1.2
   ATP + Sorbitol -> H+ + ADP + Sorbitol 6-phosphate  (cytosol)
   Genes: CP010523_2_1368

18. ITP:D-hexose 6-phosphotransferase, EC 2.7.1.1, 2.7.1.2
   ITP + Sorbitol -> H+ + IDP + Sorbitol 6-phosphate  (cytosol)
   Genes: CP010523_2_1368

19. dATP:D-hexose 6-phosphotransferase, EC 2.7.1.1, 2.7.1.2
   dATP + Sorbitol -> H+ + dADP + Sorbitol 6-phosphate  (cytosol)
   Genes: CP010523_2_1368

20. ITP:D-glucose 6-phosphotransferase, EC 2.7.1.1, 2.7.1.2
   ITP + ALPHA-D-GLUCOSE -> H+ + IDP + 6-O-phosphonato-alpha-D-glucopyranose  (cytosol)
   Genes: CP010523_2_1368

21. R06113, EC 3.2.1.93
   H2O + Trehalose 6-phosphate -> beta-D-Glucose + beta-D-Glucose 6-phosphate  (cytosol)
   Genes: CP010523_2_4594

22. ATP:beta-D-glucose 6-phosphotransferase, EC 2.7.1.1, 2.7.1.2
   beta-D-Glucose + ATP -> H+ + ADP + beta-D-Glucose 6-phosphate  (cytosol)
   Genes: CP010523_2_1368

23. ITP:D-glucose 6-phosphotransferase, EC 2.7.1.1, 2.7.1.2
   beta-D-Glucose + ITP -> H+ + IDP + beta-D-Glucose 6-phosphate  (cytosol)
   Genes: CP010523_2_1368

24. dATP:D-glucose 6-phosphotransferase, EC 2.7.1.1, 2.7.1.2
   beta-D-Glucose + dATP -> H+ + dADP + beta-D-Glucose 6-phosphate  (cytosol)
   Genes: CP010523_2_1368

25. ATP:D-fructose 6-phosphotransferase, EC 2.7.1.1, 2.7.1.2
   ATP + D-Fructose -> H+ + ADP + 6-O-phosphonato-beta-D-fructofuranose  (cytosol)
   Genes: CP010523_2_1368 or CP010523_2_3861

26. ITP:D-fructose 6-phosphotransferase, EC 2.7.1.1, 2.7.1.2
   D-Fructose + ITP -> H+ + IDP + 6-O-phosphonato-beta-D-fructofuranose  (cytosol)
   Genes: CP010523_2_1368

27. dATP:D-glucose 6-phosphotransferase, EC 2.7.1.1, 2.7.1.2
   dATP + ALPHA-D-GLUCOSE -> H+ + dADP + 6-O-phosphonato-alpha-D-glucopyranose  (cytosol)
   Genes: CP010523_2_1368

28. dATP:D-fructose 6-phosphotransferase, EC 2.7.1.1, 2.7.1.2
   D-Fructose + dATP -> H+ + dADP + 6-O-phosphonato-beta-D-fructofuranose  (cytosol)
   Genes: CP010523_2_1368

29. ATP:D-mannose 6-phosphotransferase, EC 2.7.1.1, 2.7.1.2
   ATP + ALPHA-D-MANNOSE -> H+ + ADP + D-mannose-6-phosphate  (cytosol)
   Genes: CP010523_2_1368

30. ATP:D-mannose 6-phosphotransferase, EC 2.7.1.1, 2.7.1.2
   ATP + beta-D-Mannose -> H+ + ADP + D-mannose-6-phosphate  (cytosol)
   Genes: CP010523_2_1368

31. ITP:D-mannose 6-phosphotransferase, EC 2.7.1.1, 2.7.1.2
   ITP + ALPHA-D-MANNOSE -> H+ + IDP + D-mannose-6-phosphate  (cytosol)
   Genes: CP010523_2_1368

32. ITP:D-mannose 6-phosphotransferase, EC 2.7.1.1, 2.7.1.2
   ITP + beta-D-Mannose -> H+ + IDP + D-mannose-6-phosphate  (cytosol)
   Genes: CP010523_2_1368

33. dATP:D-mannose 6-phosphotransferase, EC 2.7.1.1, 2.7.1.2
   dATP + ALPHA-D-MANNOSE -> H+ + D-mannose-6-phosphate + dADP  (cytosol)
   Genes: CP010523_2_1368

34. dATP:D-mannose 6-phosphotransferase, EC 2.7.1.1, 2.7.1.2
   dATP + beta-D-Mannose -> H+ + D-mannose-6-phosphate + dADP  (cytosol)
   Genes: CP010523_2_1368

35. ATP:alpha-D-glucose 6-phosphotransferase, EC 2.7.1.1, 2.7.1.2
   ATP + ALPHA-D-GLUCOSE -> H+ + ADP + 6-O-phosphonato-alpha-D-glucopyranose  (cytosol)
   Genes: CP010523_2_1368

36. ATP:D-glucosamine 6-phosphotransferase, EC 2.7.1.1, 2.7.1.2
   ATP + beta-D-Glucosamine -> H+ + ADP + D-Glucosamine phosphate  (cytosol)
   Genes: CP010523_2_1368

37. ITP:D-glucosamine 6-phosphotransferase, EC 2.7.1.1, 2.7.1.2
   ITP + beta-D-Glucosamine -> H+ + IDP + D-Glucosamine phosphate  (cytosol)
   Genes: CP010523_2_1368

38. dATP:D-glucosamine 6-phosphotransferase, EC 2.7.1.1, 2.7.1.2
   dATP + beta-D-Glucosamine -> H+ + D-Glucosamine phosphate + dADP  (cytosol)
   Genes: CP010523_2_1368

39. ATP:D-fructose 6-phosphotransferase, EC 2.7.1.1, 2.7.1.2
   ATP + FRUCTOSE -> H+ + ADP + 6-O-phosphonato-beta-D-fructofuranose  (cytosol)
   Genes: CP010523_2_1368 or CP010523_2_3861

Genes: CP010523_2_1368, CP010523_2_3861, CP010523_2_4594

Subsystem: trehalose degradation I (low osmolarity)